One subsystem of blankName (saracardoso/Metabolic_Models), a genome-scale metabolic model of Homo sapiens: 12 reactions and 6 genes.

reaction | equation | compartment | EC | gene rule | PMID
MAR02281 | H+ + myristoyl-CoA + NADPH + O2 → (9E)-tetradecenoyl-CoA + 2 H2O + NADP+ | cytosol | 1.14.19.1 | SCD or SCD5 | - Closed in the default model.
MAR02282 | H+ + myristoyl-CoA + NADPH + O2 → (7Z)-tetradecenoyl-CoA + 2 H2O + NADP+ | cytosol | 1.14.19.1 | SCD or SCD5 | -
MAR02284 | H+ + myristoyl-CoA + NADPH + O2 → 5-tetradecenoyl-CoA + 2 H2O + NADP+ | cytosol | 1.14.19.1 | SCD or SCD5 | -
MAR02286 | H+ + NADPH + O2 + palmitoyl-CoA → 2 H2O + NADP+ + palmitoleoyl-CoA | cytosol | 1.14.19.1 | SCD or SCD5 | - Closed in the default model.
MAR02287 | H+ + NADPH + O2 + palmitoyl-CoA → 7-hexadecenoyl-CoA + 2 H2O + NADP+ | cytosol | 1.14.19.1 | SCD or SCD5 | - Closed in the default model.
MAR02292 | H+ + NADPH + O2 + stearoyl-CoA → (13Z)-octadecenoyl-CoA + 2 H2O + NADP+ | cytosol | 1.14.19.1 | SCD or SCD5 | - Closed in the default model.
MAR02293 | H+ + NADPH + O2 + stearoyl-CoA → cis-vaccenoyl-CoA + 2 H2O + NADP+ | cytosol | 1.14.19.1 | SCD or SCD5 | -
MAR02294 | H+ + NADPH + O2 + stearoyl-CoA → 2 H2O + NADP+ + oleoyl-CoA | cytosol | 1.14.19.1 | SCD or SCD5 or FADS6 | - Closed in the default model.
MAR02359 | H+ + NADPH + O2 + oleoyl-CoA → (6Z,9Z)-octadecadienoyl-CoA + 2 H2O + NADP+ | cytosol | 1.14.19.- | FADS2 or FADS1 or FADS3 | - Closed in the default model.
MAR02295 | H+ + NADPH + O2 + stearoyl-CoA → (9E)-octadecenoyl-CoA + 2 H2O + NADP+ | cytosol | 1.14.19.1 | SCD or SCD5 | - Closed in the default model.
MAR02296 | H+ + NADPH + O2 + stearoyl-CoA → (7Z)-octadecenoyl-CoA + 2 H2O + NADP+ | cytosol | 1.14.19.1 | SCD or SCD5 | -
MAR02365 | (8Z,11Z)-eicosadienoyl-CoA + H+ + NADPH + O2 → (5Z,8Z,11Z)-eicosatrienoyl-CoA + 2 H2O + NADP+ | cytosol | 1.14.19.- | FADS2 or FADS1 or FADS3 | - Closed in the default model.

Subsystem: Fatty acid desaturation (even-chain)